Oxford Tomato Core Model (cropsinsilico/ODE_FBA_Photosynthesis2021): -phosphate biosynthesis II
Organism: an organism or community that the file does not name
5 reactions.

1. AIRCARBOXY-RXN:Phosphoribosylaminoimidazole carboxylase (AIRCARBOXY_RXN_p), EC 4.1.1.21
   0.54 5-PHOSPHORIBOSYL-5-AMINOIMIDAZOLE + 0.46 5-PHOSPHORIBOSYL-5-AMINOIMIDAZOLE + H2CO3 → 0.34 H+ + 0.88 PHOSPHORIBOSYL-CARBOXY-AMINOIMIDAZOLE + H2O + 0.12 aPHOSPHORIBOSYL-CARBOXY-AMINOIMIDAZOLE  (plastid)

2. SAICARSYN-RXN:Phosphoribosylaminoimidazole-succinocarboxamide synthetase (SAICARSYN_RXN_p), EC 6.3.2.6
   0.88 PHOSPHORIBOSYL-CARBOXY-AMINOIMIDAZOLE + L-ASPARTATE + 0.1 aATP + 0.9 ATP + 0.12 aPHOSPHORIBOSYL-CARBOXY-AMINOIMIDAZOLE → 1.02 H+ + P-RIBOSYL-4-SUCCCARB-AMINOIMIDAZOLE + Pi + 0.8 ADP + 0.2 aADP  (plastid)

3. AICARSYN-RXN:Adenylosuccinate lyase (AICARSYN_RXN_p), EC 4.3.2.2
   P-RIBOSYL-4-SUCCCARB-AMINOIMIDAZOLE → Fumarate + AICAR  (plastid)

4. AICARTRANSFORM-RXN:Phosphoribosylaminoimidazolecarboxamide formyltransferase (AICARTRANSFORM_RXN_p), EC 2.1.2.3
   AICAR + 10-FORMYL-THF → PHOSPHORIBOSYL-FORMAMIDO-CARBOXAMIDE + Tetrahydrofolate  (plastid)

5. IMPCYCLOHYDROLASE-RXN:NIL (IMPCYCLOHYDROLASE_RXN_p), EC 3.5.4.10
   PHOSPHORIBOSYL-FORMAMIDO-CARBOXAMIDE → H2O + IMP  (plastid)